One subsystem of Model Exported from COBRA Toolbox (emilpaulitz/PCM), a genome-scale metabolic model of an organism or community that the file does not name: 3 reactions and 1 gene.

1. L-arogenate:NADP+ oxidoreductase, EC 1.3.1.78
   NADP+ + Arogenate -> NADPH + CO2, carbon dioxide + L-Tyrosine  (chloroplast)
   Genes: LOC117852217

2. Chorismate pyruvatemutase, EC 5.4.99.5
   Chorismate <-> Prephenate  (chloroplast)

3. L-arogenate:2-oxoglutarate aminotransferase, EC 2.6.1.79
   alpha-Ketoglutarate, 2-Oxoglutarate + Arogenate <-> Glutamate + Prephenate  (chloroplast)

Subsystem: MetaCyc:L-tyrosine biosynthesis II